Glycerophospholipid metabolism in Sphingomonas phyllosphaerae 5 2
Subsystem of EMBL GEMs Sphingomonas phyllosphaerae 5 2, a genome-scale metabolic model of Sphingomonas phyllosphaerae 5 2. It holds 109 reactions and 18 genes.
The model file names no subsystems; reactions are grouped by the subsystem or pathway that their identifiers have in BiGG, VMH, KEGG or MetaCyc, so a group may be only a fragment of its pathway.

1. Acyl-(acyl carrier protein):phosphate acyltransferase (C12:0) (ACPPAT120)
   Dodecanoyl-ACP (n-C12:0ACP) + H+ + Phosphate -> Acyl carrier protein + Dodecanoly-phosphate (n-C12:0)  (cytosol)
   Genes: WP_028056834.1 and WP_028057101.1

2. Acyl-phosphate:glycerol-3-phosphate acyltransferase (C12:0) (APG3PAT120)
   Dodecanoly-phosphate (n-C12:0) + Glycerol 3-phosphate -> 1-dodecanoyl-sn-glycerol 3-phosphate + H+ + Phosphate  (cytosol)
   Genes: WP_022685104.1

3. 1-tetradecanoyl-sn-glycerol 3-phosphate O-acyltransferase (n-C12:0) (AGPAT120), EC 2.3.1.51
   1-dodecanoyl-sn-glycerol 3-phosphate + Dodecanoyl-ACP (n-C12:0ACP) -> Acyl carrier protein + 1,2-didodecanoyl-sn-glycerol 3-phosphate  (cytosol)

4. CDP-diacylglycerol synthetase (n-C12:0) (DASYN120), EC 2.7.7.41
   CTP + H+ + 1,2-didodecanoyl-sn-glycerol 3-phosphate -> CDP-1,2-didodecanoylglycerol + Diphosphate  (cytosol)
   Genes: WP_051148409.1

5. Phosphatidylglycerol synthase (n-C12:0) (PGSA120), EC 2.7.8.5
   CDP-1,2-didodecanoylglycerol + Glycerol 3-phosphate -> CMP + H+ + Phosphatidylglycerophosphate (didodecanoyl, n-C12:0)  (cytosol)
   Genes: WP_028056789.1

6. Phosphatidylglycerol phosphate phosphatase (n-C14:0) (PGPP120), EC 3.1.3.27
   H2O + Phosphatidylglycerophosphate (didodecanoyl, n-C12:0) -> Phosphatidylglycerol (didodecanoyl, n-C12:0) + Phosphate  (cytosol)

7. Acylphosphatase (C12:0) (APH120)
   Dodecanoly-phosphate (n-C12:0) + H2O -> Dodecanoate (n-C12:0) + 2 H+ + Phosphate  (cytosol)
   Genes: WP_022684762.1

8. 2-acyl-glycerophospho-ethanolamine acyltransferase (n-C12:0) (2AGPEAT120)
   2-Acyl-sn-glycero-3-phosphoethanolamine (n-C12:0) + ATP + Dodecanoate (n-C12:0) -> AMP + Phosphatidylethanolamine (didodecanoyl, n-C12:0) + Diphosphate  (cytosol)
   Genes: WP_022686759.1

9. Acyl-(acyl carrier protein):phosphate acyltransferase (C14:0) (ACPPAT140)
   H+ + Myristoyl-ACP (n-C14:0ACP) + Phosphate -> Acyl carrier protein + Tetradecanoyl-phosphate (n-C14:0)  (cytosol)
   Genes: WP_028056834.1 and WP_028057101.1

10. Acyl-phosphate:glycerol-3-phosphate acyltransferase (C14:0) (APG3PAT140)
   Glycerol 3-phosphate + Tetradecanoyl-phosphate (n-C14:0) -> 1-tetradecanoyl-sn-glycerol 3-phosphate + H+ + Phosphate  (cytosol)
   Genes: WP_022685104.1

11. 1-tetradecanoyl-sn-glycerol 3-phosphate O-acyltransferase (n-C14:0) (AGPAT140), EC 2.3.1.51
   1-tetradecanoyl-sn-glycerol 3-phosphate + Myristoyl-ACP (n-C14:0ACP) -> Acyl carrier protein + 1,2-ditetradecanoyl-sn-glycerol 3-phosphate  (cytosol)

12. CDP-diacylglycerol synthetase (n-C14:0) (DASYN140), EC 2.7.7.41
   CTP + H+ + 1,2-ditetradecanoyl-sn-glycerol 3-phosphate -> CDP-1,2-ditetradecanoylglycerol + Diphosphate  (cytosol)
   Genes: WP_051148409.1

13. Phosphatidylglycerol synthase (n-C14:0) (PGSA140)
   CDP-1,2-ditetradecanoylglycerol + Glycerol 3-phosphate -> CMP + H+ + Phosphatidylglycerophosphate (ditetradecanoyl, n-C14:0)  (cytosol)
   Genes: WP_028056789.1

14. Phosphatidylglycerol phosphate phosphatase (n-C14:0) (PGPP140)
   H2O + Phosphatidylglycerophosphate (ditetradecanoyl, n-C14:0) -> Phosphatidylglycerol (ditetradecanoyl, n-C14:0) + Phosphate  (cytosol)

15. Acylphosphatase (C14:0) (APH140)
   H2O + Tetradecanoyl-phosphate (n-C14:0) -> 2 H+ + Phosphate + Tetradecanoate (n-C14:0)  (cytosol)
   Genes: WP_022684762.1

16. 2-acyl-glycerophospho-ethanolamine acyltransferase (n-C14:0) (2AGPEAT140)
   2-Acyl-sn-glycero-3-phosphoethanolamine (n-C14:0) + ATP + Tetradecanoate (n-C14:0) -> AMP + Phosphatidylethanolamine (ditetradecanoyl, n-C14:0) + Diphosphate  (cytosol)
   Genes: WP_022686759.1

17. Acyl-(acyl carrier protein):phosphate acyltransferase (C14:1) (ACPPAT141)
   H+ + Phosphate + Cis-tetradec-7-enoyl-[acyl-carrier protein] (n-C14:1) -> Acyl carrier protein + Tetradecanoyl-phosphate (n-C14:1)  (cytosol)
   Genes: WP_028056834.1 and WP_028057101.1

18. Acyl-phosphate:glycerol-3-phosphate acyltransferase (C14:1) (APG3PAT141)
   Glycerol 3-phosphate + Tetradecanoyl-phosphate (n-C14:1) -> 1-tetradec-7-enoyl-sn-glycerol 3-phosphate + H+ + Phosphate  (cytosol)
   Genes: WP_022685104.1

19. 1-tetradec-7-enoyl-sn-glycerol 3-phosphate O-acyltransferase (n-C14:1) (AGPAT141), EC 2.3.1.51
   1-tetradec-7-enoyl-sn-glycerol 3-phosphate + Cis-tetradec-7-enoyl-[acyl-carrier protein] (n-C14:1) -> Acyl carrier protein + 1,2-ditetradec-7-enoyl-sn-glycerol 3-phosphate  (cytosol)

20. CDP-diacylglycerol synthetase (n-C14:1) (DASYN141), EC 2.7.7.41
   CTP + H+ + 1,2-ditetradec-7-enoyl-sn-glycerol 3-phosphate -> CDP-1,2-ditetradec-7-enoylglycerol + Diphosphate  (cytosol)
   Genes: WP_051148409.1

21. Phosphatidylglycerol synthase (n-C14:1) (PGSA141)
   CDP-1,2-ditetradec-7-enoylglycerol + Glycerol 3-phosphate -> CMP + H+ + Phosphatidylglycerophosphate (ditetradec-7-enoyl, n-C14:1)  (cytosol)
   Genes: WP_028056789.1

22. Phosphatidylglycerol phosphate phosphatase (n-C14:1) (PGPP141)
   H2O + Phosphatidylglycerophosphate (ditetradec-7-enoyl, n-C14:1) -> Phosphatidylglycerol (ditetradec-7-enoyl, n-C14:1) + Phosphate  (cytosol)

23. Acylphosphatase (C14:1) (APH141)
   H2O + Tetradecanoyl-phosphate (n-C14:1) -> 2 H+ + Phosphate + Tetradecenoate (n-C14:1)  (cytosol)
   Genes: WP_022684762.1

24. 2-acyl-glycerophospho-ethanolamine acyltransferase (n-C14:1) (2AGPEAT141)
   2-Acyl-sn-glycero-3-phosphoethanolamine (n-C14:1) + ATP + Tetradecenoate (n-C14:1) -> AMP + Phosphatidylethanolamine (ditetradec-7-enoyl, n-C14:1) + Diphosphate  (cytosol)
   Genes: WP_022686759.1

25. Acyl-(acyl carrier protein):phosphate acyltransferase (C16:0) (ACPPAT160)
   H+ + Palmitoyl-ACP (n-C16:0ACP) + Phosphate -> Acyl carrier protein + Hexadecanoyl-phosphate (n-C16:0)  (cytosol)
   Genes: WP_028056834.1 and WP_028057101.1

26. Acyl-phosphate:glycerol-3-phosphate acyltransferase (C16:0) (APG3PAT160)
   Glycerol 3-phosphate + Hexadecanoyl-phosphate (n-C16:0) -> 1-hexadecanoyl-sn-glycerol 3-phosphate + H+ + Phosphate  (cytosol)
   Genes: WP_022685104.1

27. 1-hexadecanoyl-sn-glycerol 3-phosphate O-acyltransferase (n-C16:0) (AGPAT160), EC 2.3.1.51
   1-hexadecanoyl-sn-glycerol 3-phosphate + Palmitoyl-ACP (n-C16:0ACP) -> Acyl carrier protein + 1,2-dihexadecanoyl-sn-glycerol 3-phosphate  (cytosol)

28. CDP-diacylglycerol synthetase (n-C16:0) (DASYN160), EC 2.7.7.41
   CTP + H+ + 1,2-dihexadecanoyl-sn-glycerol 3-phosphate -> CDP-1,2-dihexadecanoylglycerol + Diphosphate  (cytosol)
   Genes: WP_051148409.1

29. Phosphatidylglycerol synthase (n-C16:0) (PGSA160), EC 2.7.8.5
   CDP-1,2-dihexadecanoylglycerol + Glycerol 3-phosphate -> CMP + H+ + Phosphatidylglycerophosphate (dihexadecanoyl, n-C16:0)  (cytosol)
   Genes: WP_028056789.1

30. Phosphatidylglycerol phosphate phosphatase (n-C16:0) (PGPP160), EC 3.1.3.27
   H2O + Phosphatidylglycerophosphate (dihexadecanoyl, n-C16:0) -> Phosphatidylglycerol (dihexadecanoyl, n-C16:0) + Phosphate  (cytosol)

31. Phosphatidylserine syntase (n-C16:0) (PSSA160), EC 2.7.8.8
   CDP-1,2-dihexadecanoylglycerol + L-Serine -> CMP + H+ + Phosphatidylserine (dihexadecanoyl, n-C16:0)  (cytosol)
   Genes: WP_022686448.1

32. Phosphatidylserine decarboxylase (n-C16:0) (PSD160), EC 4.1.1.65
   H+ + Phosphatidylserine (dihexadecanoyl, n-C16:0) -> CO2 + Phosphatidylethanolamine (dihexadecanoyl, n-C16:0)  (cytosol)
   Genes: WP_022685538.1 or WP_022686449.1

33. Acylphosphatase (C16:0) (APH160)
   H2O + Hexadecanoyl-phosphate (n-C16:0) -> 2 H+ + Hexadecanoate (n-C16:0) + Phosphate  (cytosol)
   Genes: WP_022684762.1

34. 2-acyl-glycerophospho-ethanolamine acyltransferase (n-C16:0) (2AGPEAT160), EC 2.3.1.40
   2-Acyl-sn-glycero-3-phosphoethanolamine (n-C16:0) + ATP + Hexadecanoate (n-C16:0) -> AMP + Phosphatidylethanolamine (dihexadecanoyl, n-C16:0) + Diphosphate  (cytosol)
   Genes: WP_022686759.1

35. Acyl-(acyl carrier protein):phosphate acyltransferase (C16:1) (ACPPAT161)
   H+ + Cis-hexadec-9-enoyl-[acyl-carrier protein] (n-C16:1) + Phosphate -> Acyl carrier protein + Hexadecanoyl-phosphate (n-C16:1)  (cytosol)
   Genes: WP_028056834.1 and WP_028057101.1

36. Acyl-phosphate:glycerol-3-phosphate acyltransferase (C16:1) (APG3PAT161)
   Glycerol 3-phosphate + Hexadecanoyl-phosphate (n-C16:1) -> 1-hexadec-9-enoyl-sn-glycerol 3-phosphate + H+ + Phosphate  (cytosol)
   Genes: WP_022685104.1

37. 1-hexadec-7-enoyl-sn-glycerol 3-phosphate O-acyltransferase (n-C16:1) (AGPAT161), EC 2.3.1.51
   1-hexadec-9-enoyl-sn-glycerol 3-phosphate + Cis-hexadec-9-enoyl-[acyl-carrier protein] (n-C16:1) -> Acyl carrier protein + 1,2-dihexadec-9-enoyl-sn-glycerol 3-phosphate  (cytosol)

38. CDP-diacylglycerol synthetase (n-C16:1) (DASYN161), EC 2.7.7.41
   CTP + H+ + 1,2-dihexadec-9-enoyl-sn-glycerol 3-phosphate -> CDP-1,2-dihexadec-9-enoylglycerol + Diphosphate  (cytosol)
   Genes: WP_051148409.1

39. Phosphatidylglycerol synthase (n-C16:1) (PGSA161), EC 2.7.8.5
   CDP-1,2-dihexadec-9-enoylglycerol + Glycerol 3-phosphate -> CMP + H+ + Phosphatidylglycerophosphate (dihexadec-9-enoyl, n-C16:1)  (cytosol)
   Genes: WP_028056789.1

40. Phosphatidylglycerol phosphate phosphatase (n-C16:1) (PGPP161), EC 3.1.3.27
   H2O + Phosphatidylglycerophosphate (dihexadec-9-enoyl, n-C16:1) -> Phosphatidylglycerol (dihexadec-9-enoyl, n-C16:1) + Phosphate  (cytosol)

41. Phosphatidylserine syntase (n-C16:1) (PSSA161), EC 2.7.8.8
   CDP-1,2-dihexadec-9-enoylglycerol + L-Serine -> CMP + H+ + Phosphatidylserine (dihexadec-9-enoyl, n-C16:1)  (cytosol)

42. Phosphatidylserine decarboxylase (n-C16:1) (PSD161), EC 4.1.1.65
   H+ + Phosphatidylserine (dihexadec-9-enoyl, n-C16:1) -> CO2 + Phosphatidylethanolamine (dihexadec-9enoyl, n-C16:1)  (cytosol)
   Genes: WP_022685538.1 or WP_022686449.1

43. Acylphosphatase (C16:1) (APH161)
   H2O + Hexadecanoyl-phosphate (n-C16:1) -> 2 H+ + Hexadecenoate (n-C16:1) + Phosphate  (cytosol)
   Genes: WP_022684762.1

44. 2-acyl-glycerophospho-ethanolamine acyltransferase (n-C16:1) (2AGPEAT161)
   2-Acyl-sn-glycero-3-phosphoethanolamine (n-C16:1) + ATP + Hexadecenoate (n-C16:1) -> AMP + Phosphatidylethanolamine (dihexadec-9enoyl, n-C16:1) + Diphosphate  (cytosol)
   Genes: WP_022686759.1

45. Acyl-(acyl carrier protein):phosphate acyltransferase (C18:0) (ACPPAT180)
   H+ + Octadecanoyl-ACP (n-C18:0ACP) + Phosphate -> Acyl carrier protein + Octadecanoyl-phosphate (n-C18:0)  (cytosol)
   Genes: WP_028056834.1 and WP_028057101.1

46. Acyl-phosphate:glycerol-3-phosphate acyltransferase (C18:0) (APG3PAT180)
   Glycerol 3-phosphate + Octadecanoyl-phosphate (n-C18:0) -> 1-octadecanoyl-sn-glycerol 3-phosphate + H+ + Phosphate  (cytosol)
   Genes: WP_022685104.1

47. 1-octadecanoyl-sn-glycerol 3-phosphate O-acyltransferase (n-C18:0) (AGPAT180), EC 2.3.1.51
   1-octadecanoyl-sn-glycerol 3-phosphate + Octadecanoyl-ACP (n-C18:0ACP) -> Acyl carrier protein + 1,2-dioctadecanoyl-sn-glycerol 3-phosphate  (cytosol)

48. CDP-diacylglycerol synthetase (n-C18:0) (DASYN180), EC 2.7.7.41
   CTP + H+ + 1,2-dioctadecanoyl-sn-glycerol 3-phosphate -> CDP-1,2-dioctadecanoylglycerol + Diphosphate  (cytosol)
   Genes: WP_051148409.1

49. Phosphatidylglycerol synthase (n-C18:0) (PGSA180), EC 2.7.8.5
   CDP-1,2-dioctadecanoylglycerol + Glycerol 3-phosphate -> CMP + H+ + Phosphatidylglycerophosphate (dioctadecanoyl, n-C18:0)  (cytosol)
   Genes: WP_028056789.1

50. Phosphatidylglycerol phosphate phosphatase (n-C18:0) (PGPP180), EC 3.1.3.27
   H2O + Phosphatidylglycerophosphate (dioctadecanoyl, n-C18:0) -> Phosphatidylglycerol (dioctadecanoyl, n-C18:0) + Phosphate  (cytosol)

51. Phosphatidylserine syntase (n-C18:0) (PSSA180), EC 2.7.8.8
   CDP-1,2-dioctadecanoylglycerol + L-Serine -> CMP + H+ + Phosphatidylserine (dioctadecanoyl, n-C18:0)  (cytosol)
   Genes: WP_022686448.1

52. Phosphatidylserine decarboxylase (n-C18:0) (PSD180), EC 4.1.1.65
   H+ + Phosphatidylserine (dioctadecanoyl, n-C18:0) -> CO2 + Phosphatidylethanolamine (dioctadecanoyl, n-C18:0)  (cytosol)
   Genes: WP_022685538.1 or WP_022686449.1

53. Acylphosphatase (C18:0) (APH180)
   H2O + Octadecanoyl-phosphate (n-C18:0) -> 2 H+ + Octadecanoate (n-C18:0) + Phosphate  (cytosol)
   Genes: WP_022684762.1

54. 2-acyl-glycerophospho-ethanolamine acyltransferase (n-C18:0) (2AGPEAT180), EC 2.3.1.40
   2-Acyl-sn-glycero-3-phosphoethanolamine (n-C18:0) + ATP + Octadecanoate (n-C18:0) -> AMP + Phosphatidylethanolamine (dioctadecanoyl, n-C18:0) + Diphosphate  (cytosol)
   Genes: WP_022686759.1

55. Acyl-(acyl carrier protein):phosphate acyltransferase (C18:1) (ACPPAT181)
   H+ + Cis-octadec-11-enoyl-[acyl-carrier protein] (n-C18:1) + Phosphate -> Acyl carrier protein + Octadecanoyl-phosphate (n-C18:1)  (cytosol)
   Genes: WP_028056834.1 and WP_028057101.1

56. Acyl-phosphate:glycerol-3-phosphate acyltransferase (C18:1) (APG3PAT181)
   Glycerol 3-phosphate + Octadecanoyl-phosphate (n-C18:1) -> 1-octadec-11-enoyl-sn-glycerol 3-phosphate + H+ + Phosphate  (cytosol)
   Genes: WP_022685104.1

57. 1-octadec-7-enoyl-sn-glycerol 3-phosphate O-acyltransferase (n-C18:1) (AGPAT181), EC 2.3.1.51
   1-octadec-11-enoyl-sn-glycerol 3-phosphate + Cis-octadec-11-enoyl-[acyl-carrier protein] (n-C18:1) -> Acyl carrier protein + 1,2-dioctadec-11-enoyl-sn-glycerol 3-phosphate  (cytosol)

58. CDP-diacylglycerol synthetase (n-C18:1) (DASYN181), EC 2.7.7.41
   CTP + H+ + 1,2-dioctadec-11-enoyl-sn-glycerol 3-phosphate -> CDP-1,2-dioctadec-11-enoylglycerol + Diphosphate  (cytosol)
   Genes: WP_051148409.1

59. Phosphatidylglycerol synthase (n-C18:1) (PGSA181), EC 2.7.8.5
   CDP-1,2-dioctadec-11-enoylglycerol + Glycerol 3-phosphate -> CMP + H+ + Phosphatidylglycerophosphate (dioctadec-11-enoyl, n-C18:1)  (cytosol)
   Genes: WP_028056789.1

60. Phosphatidylglycerol phosphate phosphatase (n-C18:1) (PGPP181), EC 3.1.3.27
   H2O + Phosphatidylglycerophosphate (dioctadec-11-enoyl, n-C18:1) -> Phosphatidylglycerol (dioctadec-11-enoyl, n-C18:1) + Phosphate  (cytosol)

61. Acylphosphatase (C18:1) (APH181)
   H2O + Octadecanoyl-phosphate (n-C18:1) -> 2 H+ + Octadecenoate (n-C18:1) + Phosphate  (cytosol)
   Genes: WP_022684762.1

62. 2-acyl-glycerophospho-ethanolamine acyltransferase (n-C18:1) (2AGPEAT181)
   2-Acyl-sn-glycero-3-phosphoethanolamine (n-C18:1) + ATP + Octadecenoate (n-C18:1) -> AMP + Phosphatidylethanolamine (dioctadec-11-enoyl, n-C18:1) + Diphosphate  (cytosol)
   Genes: WP_022686759.1

63. Lysophospholipase L2 (2-acylglycerophosphoethanolamine, n-C16:0) (LPLIPAL2E160), EC 3.1.1.5
   2-Acyl-sn-glycero-3-phosphoethanolamine (n-C16:0) + H2O -> Sn-Glycero-3-phosphoethanolamine + H+ + Hexadecanoate (n-C16:0)  (cytosol)
   Genes: WP_028056575.1 or WP_028056835.1

64. Glycerophosphodiester phosphodiesterase (Glycerophosphoethanolamine) (GPDDA2), EC 3.1.4.46
   Sn-Glycero-3-phosphoethanolamine + H2O -> Ethanolamine + Glycerol 3-phosphate + H+  (cytosol)
   Genes: WP_043130416.1

65. Glycerol-3-phosphate dehydrogenase (NAD) (G3PD1), EC 1.1.1.94
   Glycerol 3-phosphate + NAD+ <-> Dihydroxyacetone phosphate + H+ + NADH  (cytosol)
   Genes: WP_022688078.1

66. Lysophospholipase L2 (2-acylglycerophosphoethanolamine, n-C16:1) (LPLIPAL2E161)
   2-Acyl-sn-glycero-3-phosphoethanolamine (n-C16:1) + H2O -> Sn-Glycero-3-phosphoethanolamine + H+ + Hexadecenoate (n-C16:1)  (cytosol)
   Genes: WP_028056835.1

67. Lysophospholipase L2 (2-acylglycerophosphoethanolamine, n-C18:0) (LPLIPAL2E180), EC 3.1.1.5
   2-Acyl-sn-glycero-3-phosphoethanolamine (n-C18:0) + H2O -> Sn-Glycero-3-phosphoethanolamine + H+ + Octadecanoate (n-C18:0)  (cytosol)
   Genes: WP_028056575.1 or WP_028056835.1

68. Phosphatidylglycerol phosphate phosphatase (periplasm, n-C14:0) (PGPP120pp), EC 3.1.3.27
   H2O + Phosphatidylglycerophosphate (didodecanoyl, n-C12:0) -> Phosphatidylglycerol (didodecanoyl, n-C12:0) + Phosphate  (periplasm)

69. Cardiolipin synthase (periplasmic, n-C12:0) (CLPNS120pp)
   2 Phosphatidylglycerol (didodecanoyl, n-C12:0) <-> Cardiolipin (tetradodecanoyl, n-C12:0) + Glycerol  (periplasm)
   Genes: WP_022687960.1 or WP_081645444.1

70. Cardiolipin hydrolase (periplasm, n-C12:0) (CLPNH120pp)
   Cardiolipin (tetradodecanoyl, n-C12:0) + H2O -> H+ + 1,2-didodecanoyl-sn-glycerol 3-phosphate + Phosphatidylglycerol (didodecanoyl, n-C12:0)  (periplasm)

71. Phospholipase A2 (phosphatidate, n-C12:0) (periplasm) (PLIPA2A120pp), EC 3.1.1.4
   H2O + 1,2-didodecanoyl-sn-glycerol 3-phosphate -> 1-dodecanoyl-sn-glycerol 3-phosphate + Dodecanoate (n-C12:0) + H+  (periplasm)

72. Lysophospholipase L1 (2-acylglycerophosphotidate, n-C12:0) (periplasm) (LPLIPAL1A120pp), EC 3.1.1.5
   1-dodecanoyl-sn-glycerol 3-phosphate + H2O -> Dodecanoate (n-C12:0) + Glycerol 3-phosphate + H+  (periplasm)
   Genes: WP_028056304.1 or WP_051148457.1

73. Cardiolipin synthase (periplasmic, n-C14:0) (CLPNS140pp)
   2 Phosphatidylglycerol (ditetradecanoyl, n-C14:0) <-> Cardiolipin (tetratetradecanoyl, n-C14:0) + Glycerol  (periplasm)
   Genes: WP_022687960.1 or WP_081645444.1

74. Cardiolipin hydrolase (periplasm, n-C14:0) (CLPNH140pp)
   Cardiolipin (tetratetradecanoyl, n-C14:0) + H2O -> H+ + 1,2-ditetradecanoyl-sn-glycerol 3-phosphate + Phosphatidylglycerol (ditetradecanoyl, n-C14:0)  (periplasm)

75. Phospholipase A2 (phosphatidate, n-C14:0) (periplasm) (PLIPA2A140pp), EC 3.1.1.4
   H2O + 1,2-ditetradecanoyl-sn-glycerol 3-phosphate -> 1-tetradecanoyl-sn-glycerol 3-phosphate + H+ + Tetradecanoate (n-C14:0)  (periplasm)

76. Lysophospholipase L1 (2-acylglycerophosphotidate, n-C14:0) (periplasm) (LPLIPAL1A140pp), EC 3.1.1.5
   1-tetradecanoyl-sn-glycerol 3-phosphate + H2O -> Glycerol 3-phosphate + H+ + Tetradecanoate (n-C14:0)  (periplasm)
   Genes: WP_028056304.1 or WP_051148457.1

77. Cardiolipin synthase (periplasmic, n-C14:1) (CLPNS141pp)
   2 Phosphatidylglycerol (ditetradec-7-enoyl, n-C14:1) <-> Cardiolipin (tetratetradec-7-enoyl, n-C14:1) + Glycerol  (periplasm)
   Genes: WP_022687960.1 or WP_081645444.1

78. Cardiolipin hydrolase (periplasm, n-C14:1) (CLPNH141pp)
   Cardiolipin (tetratetradec-7-enoyl, n-C14:1) + H2O -> H+ + 1,2-ditetradec-7-enoyl-sn-glycerol 3-phosphate + Phosphatidylglycerol (ditetradec-7-enoyl, n-C14:1)  (periplasm)

79. Phospholipase A2 (phosphatidate, n-C14:1) (periplasm) (PLIPA2A141pp), EC 3.1.1.4
   H2O + 1,2-ditetradec-7-enoyl-sn-glycerol 3-phosphate -> 1-tetradec-7-enoyl-sn-glycerol 3-phosphate + H+ + Tetradecenoate (n-C14:1)  (periplasm)

80. Lysophospholipase L1 (2-acylglycerophosphotidate, n-C14:1) (periplasm) (LPLIPAL1A141pp), EC 3.1.1.5
   1-tetradec-7-enoyl-sn-glycerol 3-phosphate + H2O -> Glycerol 3-phosphate + H+ + Tetradecenoate (n-C14:1)  (periplasm)
   Genes: WP_028056304.1 or WP_051148457.1

81. Cardiolipin synthase (periplasmic, n-C16:0) (CLPNS160pp)
   2 Phosphatidylglycerol (dihexadecanoyl, n-C16:0) <-> Cardiolipin (tetrahexadecanoyl, n-C16:0) + Glycerol  (periplasm)
   Genes: WP_022687960.1 or WP_081645444.1

82. Cardiolipin hydrolase (periplasm, n-C16:0) (CLPNH160pp)
   Cardiolipin (tetrahexadecanoyl, n-C16:0) + H2O -> H+ + 1,2-dihexadecanoyl-sn-glycerol 3-phosphate + Phosphatidylglycerol (dihexadecanoyl, n-C16:0)  (periplasm)

83. Phospholipase A2 (phosphatidate, n-C16:0) (periplasm) (PLIPA2A160pp), EC 3.1.1.4
   H2O + 1,2-dihexadecanoyl-sn-glycerol 3-phosphate -> 1-hexadecanoyl-sn-glycerol 3-phosphate + H+ + Hexadecanoate (n-C16:0)  (periplasm)

84. Lysophospholipase L1 (2-acylglycerophosphotidate, n-C16:0) (periplasm) (LPLIPAL1A160pp), EC 3.1.1.5
   1-hexadecanoyl-sn-glycerol 3-phosphate + H2O -> Glycerol 3-phosphate + H+ + Hexadecanoate (n-C16:0)  (periplasm)
   Genes: WP_028056304.1 or WP_051148457.1

85. Cardiolipin synthase (periplasmic, n-C16:1) (CLPNS161pp)
   2 Phosphatidylglycerol (dihexadec-9-enoyl, n-C16:1) <-> Cardiolipin (tetrahexadec-9-enoyl, n-C16:1) + Glycerol  (periplasm)
   Genes: WP_022687960.1 or WP_081645444.1

86. Cardiolipin hydrolase (periplasm, n-C16:1) (CLPNH161pp)
   Cardiolipin (tetrahexadec-9-enoyl, n-C16:1) + H2O -> H+ + 1,2-dihexadec-9-enoyl-sn-glycerol 3-phosphate + Phosphatidylglycerol (dihexadec-9-enoyl, n-C16:1)  (periplasm)

87. Phospholipase A2 (phosphatidate, n-C16:1) (periplasm) (PLIPA2A161pp)
   H2O + 1,2-dihexadec-9-enoyl-sn-glycerol 3-phosphate -> 1-hexadec-9-enoyl-sn-glycerol 3-phosphate + H+ + Hexadecenoate (n-C16:1)  (periplasm)

88. Lysophospholipase L1 (2-acylglycerophosphotidate, n-C16:1) (periplasm) (LPLIPAL1A161pp)
   1-hexadec-9-enoyl-sn-glycerol 3-phosphate + H2O -> Glycerol 3-phosphate + H+ + Hexadecenoate (n-C16:1)  (periplasm)
   Genes: WP_028056304.1 or WP_051148457.1

89. Cardiolipin synthase (periplasmic, n-C18:0) (CLPNS180pp)
   2 Phosphatidylglycerol (dioctadecanoyl, n-C18:0) <-> Cardiolipin (tetraoctadecanoyl, n-C18:0) + Glycerol  (periplasm)
   Genes: WP_022687960.1 or WP_081645444.1

90. Cardiolipin hydrolase (periplasm, n-C18:0) (CLPNH180pp)
   Cardiolipin (tetraoctadecanoyl, n-C18:0) + H2O -> H+ + 1,2-dioctadecanoyl-sn-glycerol 3-phosphate + Phosphatidylglycerol (dioctadecanoyl, n-C18:0)  (periplasm)

91. Phospholipase A2 (phosphatidate, n-C18:0) (periplasm) (PLIPA2A180pp), EC 3.1.1.4
   H2O + 1,2-dioctadecanoyl-sn-glycerol 3-phosphate -> 1-octadecanoyl-sn-glycerol 3-phosphate + H+ + Octadecanoate (n-C18:0)  (periplasm)

92. Lysophospholipase L1 (2-acylglycerophosphotidate, n-C18:0) (periplasm) (LPLIPAL1A180pp), EC 3.1.1.5
   1-octadecanoyl-sn-glycerol 3-phosphate + H2O -> Glycerol 3-phosphate + H+ + Octadecanoate (n-C18:0)  (periplasm)
   Genes: WP_028056304.1 or WP_051148457.1

93. Cardiolipin synthase (periplasmic, n-C18:1) (CLPNS181pp)
   2 Phosphatidylglycerol (dioctadec-11-enoyl, n-C18:1) <-> Cardiolipin (tetraoctadec-11-enoyl, n-C18:1) + Glycerol  (periplasm)
   Genes: WP_022687960.1 or WP_081645444.1

94. Cardiolipin hydrolase (periplasm, n-C18:1) (CLPNH181pp)
   Cardiolipin (tetraoctadec-11-enoyl, n-C18:1) + H2O -> H+ + 1,2-dioctadec-11-enoyl-sn-glycerol 3-phosphate + Phosphatidylglycerol (dioctadec-11-enoyl, n-C18:1)  (periplasm)

95. Phospholipase A2 (phosphatidate, n-C18:1) (periplasm) (PLIPA2A181pp)
   H2O + 1,2-dioctadec-11-enoyl-sn-glycerol 3-phosphate -> 1-octadec-11-enoyl-sn-glycerol 3-phosphate + H+ + Octadecenoate (n-C18:1)  (periplasm)

96. Lysophospholipase L1 (2-acylglycerophosphotidate, n-C18:1) (periplasm) (LPLIPAL1A181pp)
   1-octadec-11-enoyl-sn-glycerol 3-phosphate + H2O -> Glycerol 3-phosphate + H+ + Octadecenoate (n-C18:1)  (periplasm)
   Genes: WP_028056304.1 or WP_051148457.1

97. Phosphatidylglycerol phosphate phosphatase (periplasm, n-C14:0) (PGPP140pp)
   H2O + Phosphatidylglycerophosphate (ditetradecanoyl, n-C14:0) -> Phosphatidylglycerol (ditetradecanoyl, n-C14:0) + Phosphate  (periplasm)

98. Phosphatidylglycerol phosphate phosphatase (periplasm, n-C14:1) (PGPP141pp)
   H2O + Phosphatidylglycerophosphate (ditetradec-7-enoyl, n-C14:1) -> Phosphatidylglycerol (ditetradec-7-enoyl, n-C14:1) + Phosphate  (periplasm)

99. Phosphatidylglycerol phosphate phosphatase (periplasm, n-C16:0) (PGPP160pp), EC 3.1.3.27
   H2O + Phosphatidylglycerophosphate (dihexadecanoyl, n-C16:0) -> Phosphatidylglycerol (dihexadecanoyl, n-C16:0) + Phosphate  (periplasm)

100. Phosphatidylglycerol phosphate phosphatase (periplasm, n-C16:1) (PGPP161pp), EC 3.1.3.27
   H2O + Phosphatidylglycerophosphate (dihexadec-9-enoyl, n-C16:1) -> Phosphatidylglycerol (dihexadec-9-enoyl, n-C16:1) + Phosphate  (periplasm)

101. Phosphatidylglycerol phosphate phosphatase (periplasm, n-C18:0) (PGPP180pp), EC 3.1.3.27
   H2O + Phosphatidylglycerophosphate (dioctadecanoyl, n-C18:0) -> Phosphatidylglycerol (dioctadecanoyl, n-C18:0) + Phosphate  (periplasm)

102. Phosphatidylglycerol phosphate phosphatase (periplasm, n-C18:1) (PGPP181pp), EC 3.1.3.27
   H2O + Phosphatidylglycerophosphate (dioctadec-11-enoyl, n-C18:1) -> Phosphatidylglycerol (dioctadec-11-enoyl, n-C18:1) + Phosphate  (periplasm)

103. Phospholipase A1 (phosphatidylethanolamine, n-C12:0) (periplasm) (PLIPA1E120pp)
   H2O + Phosphatidylethanolamine (didodecanoyl, n-C12:0) -> 2-Acyl-sn-glycero-3-phosphoethanolamine (n-C12:0) + Dodecanoate (n-C12:0) + H+  (periplasm)

104. Phospholipase A1 (phosphatidylethanolamine, n-C14:0) (periplasm) (PLIPA1E140pp)
   H2O + Phosphatidylethanolamine (ditetradecanoyl, n-C14:0) -> 2-Acyl-sn-glycero-3-phosphoethanolamine (n-C14:0) + H+ + Tetradecanoate (n-C14:0)  (periplasm)

105. Phospholipase A1 (phosphatidylethanolamine, n-C14:1) (periplasm) (PLIPA1E141pp)
   H2O + Phosphatidylethanolamine (ditetradec-7-enoyl, n-C14:1) -> 2-Acyl-sn-glycero-3-phosphoethanolamine (n-C14:1) + H+ + Tetradecenoate (n-C14:1)  (periplasm)

106. Phospholipase A1 (phosphatidylethanolamine, n-C16:0) (periplasm) (PLIPA1E160pp), EC 3.1.1.32
   H2O + Phosphatidylethanolamine (dihexadecanoyl, n-C16:0) -> 2-Acyl-sn-glycero-3-phosphoethanolamine (n-C16:0) + H+ + Hexadecanoate (n-C16:0)  (periplasm)

107. Phospholipase A1 (phosphatidylethanolamine, n-C16:1) (periplasm) (PLIPA1E161pp)
   H2O + Phosphatidylethanolamine (dihexadec-9enoyl, n-C16:1) -> 2-Acyl-sn-glycero-3-phosphoethanolamine (n-C16:1) + H+ + Hexadecenoate (n-C16:1)  (periplasm)

108. Phospholipase A1 (phosphatidylethanolamine, n-C18:0) (periplasm) (PLIPA1E180pp), EC 3.1.1.32
   H2O + Phosphatidylethanolamine (dioctadecanoyl, n-C18:0) -> 2-Acyl-sn-glycero-3-phosphoethanolamine (n-C18:0) + H+ + Octadecanoate (n-C18:0)  (periplasm)

109. Phospholipase A1 (phosphatidylethanolamine, n-C18:1) (periplasm) (PLIPA1E181pp)
   H2O + Phosphatidylethanolamine (dioctadec-11-enoyl, n-C18:1) -> 2-Acyl-sn-glycero-3-phosphoethanolamine (n-C18:1) + H+ + Octadecenoate (n-C18:1)  (periplasm)

Genes: WP_022686759.1, WP_028056834.1, WP_028057101.1, WP_022685104.1, WP_022684762.1, WP_022687960.1, WP_081645444.1, WP_051148409.1, WP_022688078.1, WP_043130416.1, WP_028056304.1, WP_051148457.1, WP_028056575.1, WP_028056835.1, WP_028056789.1, WP_022685538.1, WP_022686449.1, WP_022686448.1